One subsystem of Oscillatoria-nigro-viridis (paromita98/RECONSTRUCTION-OF-GENOME-SCALE-METABOLIC-MODEL), a genome-scale metabolic model of an organism or community that the file does not name: 21 reactions and 2 genes.

reaction | equation | compartment | EC | gene rule | PMID
CDP-choline:1,2-diacyl-sn-glycerol cholinephosphotransferase | CDPcholine + 1,2-Diacyl-sn-glycerol -> H+ + CMP + Lecithin | cytosol | 2.7.8.2, 2.7.8.16 | NC_019729_1_2773506_2774414 | -
Acyl-CoA:2-acyl-sn-glycerol-3-phosphate O-acyltransferase | Acyl-CoA + 2-Acyl-sn-glycerol 3-phosphate -> H+ + CoA + 1,2-diacyl-sn-glycerol 3-phosphate | cytosol | 2.3.1.51 | NC_019729_1_2947721_2947161 | -
CDP-choline:1-alkyl-2-acetylglycerol cholinephosphotransferase | CDPcholine + 1-Alkyl-2-acetyl-sn-glycerol <-> H+ + CMP + 2-Acetyl-1-alkyl-sn-glycero-3-phosphocholine | cytosol | 2.7.8.2, 2.7.8.16 | NC_019729_1_2773506_2774414 | -
CMP-N-trimethyl-2-aminoethylphosphonate:1,2-diacylglycerol cholinephosphotransferase | CMP-2-trimethylaminoethylphosphonate + 1,2-Diacyl-sn-glycerol <-> H+ + CMP + Diacylglyceryl-2-trimethylaminoethylphosphonate | cytosol | 2.7.8.2, 2.7.8.16 | NC_019729_1_2773506_2774414 | -
rxn07266 | CDPcholine + 1-Alkyl-2-acylglycerol <-> H+ + CMP + 1-Radyl-2-acyl-sn-glycero-3-phosphocholine | cytosol | 2.7.8.2, 2.7.8.16 | NC_019729_1_2773506_2774414 | -
1-tetradecanoyl-sn-glycerol 3-phosphate O-acyltransferase (n-C12:0) | H+ + Dodecanoyl-ACP + 1-dodecanoyl-sn-glycerol 3-phosphate -> ACP + 1,2-didodecanoyl-sn-glycerol 3-phosphate | cytosol | 2.3.1.51 | NC_019729_1_2947721_2947161 | -
1-tetradecanoyl-sn-glycerol 3-phosphate O-acyltransferase (n-C14:0) | H+ + Myristoyl-ACP + 1-tetradecanoyl-sn-glycerol 3-phosphate <-> ACP + 1,2-ditetradecanoyl-sn-glycerol 3-phosphate | cytosol | 2.3.1.51 | NC_019729_1_2947721_2947161 | -
1-tetradec-7-enoyl-sn-glycerol 3-phosphate O-acyltransferase (n-C14:1) | Tetradecenoyl-ACP + 1-tetradec-7-enoyl-sn-glycerol 3-phosphate -> ACP + 1,2-ditetradec-7-enoyl-sn-glycerol 3-phosphate | cytosol | 2.3.1.51 | NC_019729_1_2947721_2947161 | -
1-hexadecanoyl-sn-glycerol 3-phosphate O-acyltransferase (n-C16:0) | Palmitoyl-ACP + 1-hexadecanoyl-sn-glycerol 3-phosphate -> ACP + 1,2-dihexadecanoyl-sn-glycerol 3-phosphate | cytosol | 2.3.1.51 | NC_019729_1_2947721_2947161 | -
1-hexadec-7-enoyl-sn-glycerol 3-phosphate O-acyltransferase (n-C16:1) | Hexadecenoyl-ACP + 1-hexadec-9-enoyl-sn-glycerol 3-phosphate -> ACP + 1,2-dihexadec-9-enoyl-sn-glycerol 3-phosphate | cytosol | 2.3.1.51 | NC_019729_1_2947721_2947161 | -
1-octadecanoyl-sn-glycerol 3-phosphate O-acyltransferase (n-C18:0) | H+ + Octadecanoyl-ACP + 1-octadecanoyl-sn-glycerol 3-phosphate -> ACP + 1,2-dioctadecanoyl-sn-glycerol 3-phosphate | cytosol | 2.3.1.51 | NC_019729_1_2947721_2947161 | -
1-octadec-7-enoyl-sn-glycerol 3-phosphate O-acyltransferase (n-C18:1) | Octadecenoyl-ACP + 1-octadec-11-enoyl-sn-glycerol 3-phosphate -> ACP + 1,2-dioctadec-11-enoyl-sn-glycerol 3-phosphate | cytosol | 2.3.1.51 | NC_019729_1_2947721_2947161 | -
palmitoyl-1-acylglycerol-3-phosphate O-acyltransferase | Palmitoyl-CoA + 1-hexadecanoyl-sn-glycerol 3-phosphate -> CoA + 1,2-dihexadecanoyl-sn-glycerol 3-phosphate | cytosol | 2.3.1.51 | NC_019729_1_2947721_2947161 | -
myristoyl-1-acylglycerol-3-phosphate O-acyltransferase | H+ + Myristoyl-CoA + 1-tetradecanoyl-sn-glycerol 3-phosphate -> CoA + 1,2-ditetradecanoyl-sn-glycerol 3-phosphate | cytosol | 2.3.1.51 | NC_019729_1_2947721_2947161 | -
stearoyl-1-acylglycerol-3-phosphate O-acyltransferase | H+ + strcoa + 1-octadecanoyl-sn-glycerol 3-phosphate -> CoA + 1,2-dioctadecanoyl-sn-glycerol 3-phosphate | cytosol | 2.3.1.51 | NC_019729_1_2947721_2947161 | -
isoheptadecanoyl-1-acylglycerol-3-phosphate O-acyltransferase | fa11coa + 1-isoheptadecanoyl-sn-glycerol 3-phosphate -> H+ + CoA + 1,2-diisoheptadecanoyl-sn-glycerol 3-phosphate | cytosol | 2.3.1.51 | NC_019729_1_2947721_2947161 | -
anteisoheptadecanoyl-1-acylglycerol-3-phosphate O-acyltransferase | fa12coa + 1-anteisoheptadecanoyl-sn-glycerol 3-phosphate -> H+ + CoA + 1,2-dianteisoheptadecanoyl-sn-glycerol 3-phosphate | cytosol | 2.3.1.51 | NC_019729_1_2947721_2947161 | -
isotetradecanoyl-1-acylglycerol-3-phosphate O-acyltransferase | fa1coa + 1-isotetradecanoyl-sn-glycerol 3-phosphate -> H+ + CoA + 1,2-diisotetradecanoyl-sn-glycerol 3-phosphate | cytosol | 2.3.1.51 | NC_019729_1_2947721_2947161 | -
isopentadecanoyl-1-acylglycerol-3-phosphate O-acyltransferase | fa3coa + 1-isopentadecanoyl-sn-glycerol 3-phosphate -> H+ + CoA + 1,2-diisopentadecanoyl-sn-glycerol 3-phosphate | cytosol | 2.3.1.51 | NC_019729_1_2947721_2947161 | -
anteisopentadecanoyl-1-acylglycerol-3-phosphate O-acyltransferase | fa4coa + 1-anteisopentadecanoyl-sn-glycerol 3-phosphate -> H+ + CoA + 1,2-dianteisopentadecanoyl-sn-glycerol 3-phosphate | cytosol | 2.3.1.51 | NC_019729_1_2947721_2947161 | -
isohexadecanoyl-1-acylglycerol-3-phosphate O-acyltransferase | fa6coa + 1-isohexadecanoyl-sn-glycerol 3-phosphate -> H+ + CoA + 1,2-diisohexadecanoyl-sn-glycerol 3-phosphate | cytosol | 2.3.1.51 | NC_019729_1_2947721_2947161 | -

Subsystem: palmitoyl ethanolamide biosynthesis